Biosynthesis of cofactors - Venatoribacter cucullus (part 1 of 2)
KEGG pathway vcw01240
Organism: Venatoribacter cucullus (Prokaryotes > Bacteria > other Gammaproteobacteria > Venatoribacter)
Derived from the reference map by orthology, which does not show that the pathway is active here.
Class: Pathway map

## Heme biosynthesis, plants and bacteria, glutamate => heme (module M00121, complete in this genome)
1. L-Glutamate => L-Glutamyl-tRNA(Glu). tRNA(Glu) + L-Glutamate + ATP <=> L-Glutamyl-tRNA(Glu) + Diphosphate + AMP (R05578, EC 6.1.1.17). Catalysed by glutamyl-tRNA synthetase: GJQ55_06000.
2. L-Glutamyl-tRNA(Glu) => (S)-4-Amino-5-oxopentanoate. L-Glutamyl-tRNA(Glu) + NADPH + H+ <=> (S)-4-Amino-5-oxopentanoate + tRNA(Glu) + NADP+ (R04109, EC 1.2.1.70). Catalysed by glutamyl-tRNA reductase: GJQ55_03435.
3. (S)-4-Amino-5-oxopentanoate => 5-Aminolevulinate. 5-Aminolevulinate <=> (S)-4-Amino-5-oxopentanoate (R02272, EC 5.4.3.8). Catalysed by glutamate-1-semialdehyde 2,1-aminomutase: hemL (GJQ55_12015).
4. 5-Aminolevulinate => Porphobilinogen. 2 5-Aminolevulinate <=> Porphobilinogen + 2 H2O (R00036, EC 4.2.1.24). Catalysed by porphobilinogen synthase: hemB (GJQ55_00655).
5. Porphobilinogen => Hydroxymethylbilane. 4 Porphobilinogen + H2O <=> Hydroxymethylbilane + 4 Ammonia (R00084, EC 2.5.1.61). Catalysed by hydroxymethylbilane synthase: hemC (GJQ55_13055).
6. Hydroxymethylbilane => Uroporphyrinogen III. Hydroxymethylbilane <=> Uroporphyrinogen III + H2O (R03165, EC 4.2.1.75). Catalysed by uroporphyrinogen-III synthase: GJQ55_13050.
7. Uroporphyrinogen III => Coproporphyrinogen III. Uroporphyrinogen III <=> Coproporphyrinogen III + 4 CO2 (R03197, EC 4.1.1.37). Catalysed by uroporphyrinogen decarboxylase: hemE (GJQ55_11820).
8. Coproporphyrinogen III => Protoporphyrinogen IX. Coproporphyrinogen III + Oxygen <=> Protoporphyrinogen IX + 2 CO2 + 2 H2O (R03220, EC 1.3.3.3). Catalysed by coproporphyrinogen III oxidase: hemF (GJQ55_00125). Alternatively: Coproporphyrinogen III + 2 S-Adenosyl-L-methionine <=> Protoporphyrinogen IX + 2 CO2 + 2 L-Methionine + 2 5'-Deoxyadenosine (R06895, EC 1.3.98.3). Catalysed by oxygen-independent coproporphyrinogen III oxidase: hemN (GJQ55_04935).
9. Protoporphyrinogen IX => Protoporphyrin. Protoporphyrinogen IX + 3 Acceptor <=> Protoporphyrin + 3 Reduced acceptor (R12605, EC 1.3.99.-). Catalysed by protoporphyrinogen IX oxidase: hemJ (GJQ55_12010).
10. Protoporphyrin => Heme. Protoporphyrin + Fe2+ <=> Heme + 2 H+ (R00310, EC 4.98.1.1). Catalysed by protoporphyrin/coproporphyrin ferrochelatase: GJQ55_10330.

## Riboflavin biosynthesis, plants and bacteria, GTP => riboflavin/FMN/FAD (module M00125, complete in this genome)
1. GTP => 2,5-Diamino-6-(5-phospho-D-ribosylamino)pyrimidin-4(3H)-one. GTP + 4 H2O <=> Formate + 2,5-Diamino-6-(5-phospho-D-ribosylamino)pyrimidin-4(3H)-one + 2 Orthophosphate (R00425, EC 3.5.4.25). Catalysed by GTP cyclohydrolase II: ribA (GJQ55_01390); 3,4-dihydroxy 2-butanone 4-phosphate synthase / GTP cyclohydrolase II: ribB (GJQ55_01665).
2. 2,5-Diamino-6-(5-phospho-D-ribosylamino)pyrimidin-4(3H)-one => 5-Amino-6-(5'-phosphoribosylamino)uracil. 2,5-Diamino-6-(5-phospho-D-ribosylamino)pyrimidin-4(3H)-one + H2O <=> 5-Amino-6-(5'-phosphoribosylamino)uracil + Ammonia (R03459, EC 3.5.4.26). Catalysed by diaminohydroxyphosphoribosylaminopyrimidine deaminase / 5-amino-6-(5-phosphoribosylamino)uracil reductase: ribD (GJQ55_01675).
3. 5-Amino-6-(5'-phosphoribosylamino)uracil => 5-Amino-6-(5'-phospho-D-ribitylamino)uracil. 5-Amino-6-(5'-phospho-D-ribitylamino)uracil + NADP+ <=> 5-Amino-6-(5'-phosphoribosylamino)uracil + NADPH + H+ (R03458, EC 1.1.1.193). Catalysed by diaminohydroxyphosphoribosylaminopyrimidine deaminase / 5-amino-6-(5-phosphoribosylamino)uracil reductase: ribD.
4. 5-Amino-6-(5'-phospho-D-ribitylamino)uracil => 5-Amino-6-(1-D-ribitylamino)uracil. 5-Amino-6-(5'-phospho-D-ribitylamino)uracil + H2O <=> 5-Amino-6-(1-D-ribitylamino)uracil + Orthophosphate (R07280, EC 3.1.3.104). Catalysed by FMN hydrolase / 5-amino-6-(5-phospho-D-ribitylamino)uracil phosphatase: GJQ55_12515.
5. New starting compound: D-Ribulose 5-phosphate => L-3,4-Dihydroxybutan-2-one 4-phosphate. D-Ribulose 5-phosphate <=> L-3,4-Dihydroxybutan-2-one 4-phosphate + Formate (R07281, EC 4.1.99.12). Catalysed by 3,4-dihydroxy 2-butanone 4-phosphate synthase / GTP cyclohydrolase II: ribB.
6. 5-Amino-6-(1-D-ribitylamino)uracil + L-3,4-Dihydroxybutan-2-one 4-phosphate => 6,7-Dimethyl-8-(D-ribityl)lumazine. 5-Amino-6-(1-D-ribitylamino)uracil + L-3,4-Dihydroxybutan-2-one 4-phosphate <=> 6,7-Dimethyl-8-(D-ribityl)lumazine + 2 H2O + Orthophosphate (R04457, EC 2.5.1.78). Catalysed by 6,7-dimethyl-8-ribityllumazine synthase: ribE (GJQ55_01660), GJQ55_10215.
7. 6,7-Dimethyl-8-(D-ribityl)lumazine => Riboflavin. 2 6,7-Dimethyl-8-(D-ribityl)lumazine <=> Riboflavin + 5-Amino-6-(1-D-ribitylamino)uracil (R00066, EC 2.5.1.9). Catalysed by riboflavin synthase: GJQ55_01670, GJQ55_08640.
8. Riboflavin => FMN. ATP + Riboflavin <=> ADP + FMN (R00549, EC 2.7.1.26). Catalysed by riboflavin kinase / FMN adenylyltransferase: ribF (GJQ55_02410).
9. FMN => FAD. ATP + FMN <=> Diphosphate + FAD (R00161, EC 2.7.7.2). Catalysed by riboflavin kinase / FMN adenylyltransferase: ribF.

## Ubiquinone biosynthesis, prokaryotes, chorismate (+ polyprenyl-PP) => ubiquinol (module M00117, complete in this genome)
1. Chorismate <=> 4-Hydroxybenzoate. 4-Hydroxybenzoate + Pyruvate <=> Chorismate (R01302, EC 4.1.3.40). Catalysed by chorismate lyase: GJQ55_00585.
2. 4-Hydroxybenzoate + all-trans-Polyprenyl diphosphate => 4-Hydroxy-3-polyprenylbenzoate. all-trans-Polyprenyl diphosphate + 4-Hydroxybenzoate <=> 4-Hydroxy-3-polyprenylbenzoate + Diphosphate (R05000, EC 2.5.1.39). Catalysed by 4-hydroxybenzoate polyprenyltransferase: GJQ55_00580.
3. 4-Hydroxy-3-polyprenylbenzoate => 2-Polyprenylphenol. 2-Polyprenylphenol + CO2 <=> 4-Hydroxy-3-polyprenylbenzoate (R04985, EC 4.1.1.98). Catalysed by 4-hydroxy-3-polyprenylbenzoate decarboxylase: ubiD (GJQ55_13020); flavin prenyltransferase: GJQ55_02790.
4. 2-Polyprenylphenol => 2-Polyprenyl-6-hydroxyphenol. 2-Polyprenylphenol + NADPH + H+ + Oxygen <=> 2-Polyprenyl-6-hydroxyphenol + NADP+ + H2O (R08768, EC 1.14.13.240). Catalysed by 2-polyprenylphenol 6-hydroxylase: GJQ55_00480.
5. 2-Polyprenyl-6-hydroxyphenol => 2-Polyprenyl-6-methoxyphenol. 2-Polyprenyl-6-hydroxyphenol + S-Adenosyl-L-methionine <=> 2-Polyprenyl-6-methoxyphenol + S-Adenosyl-L-homocysteine (R08769, EC 2.1.1.222). Catalysed by 2-polyprenyl-6-hydroxyphenyl methylase / 3-demethylubiquinone-9 3-methyltransferase: ubiG (GJQ55_09100).
6. 2-Polyprenyl-6-methoxyphenol => 2-Methoxy-6-all-trans-polyprenyl-1,4-benzoquinol. 2-Polyprenyl-6-methoxyphenol + Oxygen <=> 2-Methoxy-6-all-trans-polyprenyl-1,4-benzoquinol + H2O (R12658, EC 1.14.13.-). Catalysed by 2-octaprenyl-6-methoxyphenol hydroxylase: ubiH (GJQ55_00475).
7. 2-Methoxy-6-all-trans-polyprenyl-1,4-benzoquinol => 5-Methoxy-2-methyl-3-(all-trans-polyprenyl)benzene-1,4-diol. S-Adenosyl-L-methionine + 2-Methoxy-6-all-trans-polyprenyl-1,4-benzoquinol <=> S-Adenosyl-L-homocysteine + 5-Methoxy-2-methyl-3-(all-trans-polyprenyl)benzene-1,4-diol (R09737, EC 2.1.1.201). Catalysed by demethylmenaquinone methyltransferase / 2-methoxy-6-polyprenyl-1,4-benzoquinol methylase: ubiE (GJQ55_00820).
8. 5-Methoxy-2-methyl-3-(all-trans-polyprenyl)benzene-1,4-diol => 3-Demethylubiquinol. 5-Methoxy-2-methyl-3-(all-trans-polyprenyl)benzene-1,4-diol + Reduced acceptor + Oxygen <=> 3-Demethylubiquinol + Acceptor + H2O (R12067, EC 1.14.99.60). Catalysed by 3-demethoxyubiquinol 3-hydroxylase: coq7 (GJQ55_10730).
9. 3-Demethylubiquinol => Ubiquinol. S-Adenosyl-L-methionine + 3-Demethylubiquinol <=> S-Adenosyl-L-homocysteine + Ubiquinol (R12657, EC 2.1.1.64). Catalysed by 2-polyprenyl-6-hydroxyphenyl methylase / 3-demethylubiquinone-9 3-methyltransferase: ubiG.

## Siroheme biosynthesis, glutamyl-tRNA => siroheme (module M00846, complete in this genome)
1. L-Glutamyl-tRNA(Glu) => (S)-4-Amino-5-oxopentanoate. Reaction R04109 (GJQ55_03435), as in step 2 of module M00121.
2. (S)-4-Amino-5-oxopentanoate => 5-Aminolevulinate. Reaction R02272 (hemL), as in step 3 of module M00121.
3. 5-Aminolevulinate => Porphobilinogen. Reaction R00036 (hemB), as in step 4 of module M00121.
4. Porphobilinogen => Hydroxymethylbilane. Reaction R00084 (hemC), as in step 5 of module M00121.
5. Hydroxymethylbilane => Uroporphyrinogen III. Reaction R03165 (GJQ55_13050), as in step 6 of module M00121.
6. Uroporphyrinogen III => Precorrin 2. 2 S-Adenosyl-L-methionine + Uroporphyrinogen III <=> 2 S-Adenosyl-L-homocysteine + Precorrin 2 (R03194, EC 2.1.1.107). Catalysed by uroporphyrin-III C-methyltransferase / precorrin-2 dehydrogenase / sirohydrochlorin ferrochelatase: cobA (GJQ55_06390); uroporphyrin-III C-methyltransferase: cobA (GJQ55_05745); uroporphyrin-III C-methyltransferase: GJQ55_13045.
7. Precorrin 2 => Sirohydrochlorin. Precorrin 2 + NAD+ <=> Sirohydrochlorin + NADH + H+ (R03947, EC 1.3.1.76). Catalysed by uroporphyrin-III C-methyltransferase / precorrin-2 dehydrogenase / sirohydrochlorin ferrochelatase: cobA.
8. Sirohydrochlorin => Siroheme. Siroheme + 2 H+ <=> Fe2+ + Sirohydrochlorin (R02864, EC 4.99.1.4). Catalysed by uroporphyrin-III C-methyltransferase / precorrin-2 dehydrogenase / sirohydrochlorin ferrochelatase: cobA.

## Ubiquinone biosynthesis, O2-independent, prokaryotes, chorismate (+ polyprenyl-PP) => ubiquinol (module M00989, complete in this genome)
1. Chorismate <=> 4-Hydroxybenzoate. Reaction R01302 (GJQ55_00585), as in step 1 of module M00117.
2. 4-Hydroxybenzoate + all-trans-Polyprenyl diphosphate => 4-Hydroxy-3-polyprenylbenzoate. Reaction R05000 (GJQ55_00580), as in step 2 of module M00117.
3. 4-Hydroxy-3-polyprenylbenzoate => 2-Polyprenylphenol. Reaction R04985 (ubiD, GJQ55_02790), as in step 3 of module M00117.
4. 2-Polyprenylphenol => 2-Polyprenyl-6-hydroxyphenol. 2-Polyprenylphenol + Prephenate + Acceptor <=> 2-Polyprenyl-6-hydroxyphenol + Phenylpyruvate + CO2 + Reduced acceptor (R13439, EC 1.97.1.15). Catalysed by 2-(all-trans-polyprenyl)phenol 6-hydroxylase (prephenate) UbiU: GJQ55_05030; 2-(all-trans-polyprenyl)phenol 6-hydroxylase (prephenate) UbiV: GJQ55_05035.
5. 2-Polyprenyl-6-hydroxyphenol => 2-Polyprenyl-6-methoxyphenol. Reaction R08769 (ubiG), as in step 5 of module M00117.
6. 2-Polyprenyl-6-methoxyphenol => 2-Methoxy-6-all-trans-polyprenyl-1,4-benzoquinol. 2-Polyprenyl-6-methoxyphenol + Prephenate + Acceptor <=> 2-Methoxy-6-all-trans-polyprenyl-1,4-benzoquinol + Phenylpyruvate + CO2 + Reduced acceptor (R13440, EC 1.97.1.15). Catalysed by 2-(all-trans-polyprenyl)phenol 6-hydroxylase (prephenate) UbiU: GJQ55_05030; 2-(all-trans-polyprenyl)phenol 6-hydroxylase (prephenate) UbiV: GJQ55_05035.
7. 2-Methoxy-6-all-trans-polyprenyl-1,4-benzoquinol => 5-Methoxy-2-methyl-3-(all-trans-polyprenyl)benzene-1,4-diol. Reaction R09737 (ubiE), as in step 7 of module M00117.
8. 5-Methoxy-2-methyl-3-(all-trans-polyprenyl)benzene-1,4-diol => 3-Demethylubiquinol. 5-Methoxy-2-methyl-3-(all-trans-polyprenyl)benzene-1,4-diol + Prephenate + Acceptor <=> 3-Demethylubiquinol + Phenylpyruvate + CO2 + Reduced acceptor (R13441, EC 1.97.1.15). Catalysed by 2-(all-trans-polyprenyl)phenol 6-hydroxylase (prephenate) UbiU: GJQ55_05030; 2-(all-trans-polyprenyl)phenol 6-hydroxylase (prephenate) UbiV: GJQ55_05035.
9. 3-Demethylubiquinol => Ubiquinol. Reaction R12657 (ubiG), as in step 9 of module M00117.

## Tetrahydrofolate biosynthesis, GTP => THF (module M00126, complete in this genome)
1. GTP => Formamidopyrimidine nucleoside triphosphate. GTP + H2O <=> Formamidopyrimidine nucleoside triphosphate (R00428, EC 3.5.4.16). Catalysed by GTP cyclohydrolase IA: folE (GJQ55_07755).
2. Formamidopyrimidine nucleoside triphosphate => 2,5-Diaminopyrimidine nucleoside triphosphate. Formamidopyrimidine nucleoside triphosphate + H2O <=> 2,5-Diaminopyrimidine nucleoside triphosphate + Formate (R05046, EC 3.5.4.16). Catalysed by GTP cyclohydrolase IA: folE.
3. 2,5-Diaminopyrimidine nucleoside triphosphate <=> 2,5-Diamino-6-(5'-triphosphoryl-3',4'-trihydroxy-2'-oxopentyl)-amino-4-oxopyrimidine (R05048, EC 3.5.4.16). Catalysed by GTP cyclohydrolase IA: folE.
4. 2,5-Diamino-6-(5'-triphosphoryl-3',4'-trihydroxy-2'-oxopentyl)-amino-4-oxopyrimidine => 7,8-Dihydroneopterin 3'-triphosphate. 7,8-Dihydroneopterin 3'-triphosphate + H2O <=> 2,5-Diamino-6-(5'-triphosphoryl-3',4'-trihydroxy-2'-oxopentyl)-amino-4-oxopyrimidine (R04639, EC 3.5.4.16). Catalysed by GTP cyclohydrolase IA: folE.
5. 7,8-Dihydroneopterin 3'-triphosphate => Dihydroneopterin phosphate. Reaction R04638. No gene is listed for this step.
6. Dihydroneopterin phosphate => 7,8-Dihydroneopterin. Reaction R04621. No gene is listed for this step.
- Alternative to steps 5-6: 7,8-Dihydroneopterin 3'-triphosphate => 7,8-Dihydroneopterin. 7,8-Dihydroneopterin 3'-triphosphate + 3 H2O <=> 7,8-Dihydroneopterin + 3 Orthophosphate (R04620, EC 3.1.3.1). Catalysed by alkaline phosphatase D: GJQ55_01535, GJQ55_03930.
7. 7,8-Dihydroneopterin => 6-(Hydroxymethyl)-7,8-dihydropterin. 7,8-Dihydroneopterin <=> Glycolaldehyde + 6-(Hydroxymethyl)-7,8-dihydropterin (R03504, EC 4.1.2.25). Catalysed by 7,8-dihydroneopterin aldolase/epimerase/oxygenase: folB (GJQ55_10820).
8. 6-(Hydroxymethyl)-7,8-dihydropterin => 6-Hydroxymethyl-7,8-dihydropterin diphosphate. ATP + 6-(Hydroxymethyl)-7,8-dihydropterin <=> AMP + 6-Hydroxymethyl-7,8-dihydropterin diphosphate (R03503, EC 2.7.6.3). Catalysed by 2-amino-4-hydroxy-6-hydroxymethyldihydropteridine diphosphokinase: folK (GJQ55_01915), folK (GJQ55_04580), folK (GJQ55_10815).
9. From the product of step 7: 6-(Hydroxymethyl)-7,8-dihydropterin => Dihydropteroate. 6-(Hydroxymethyl)-7,8-dihydropterin + 4-Aminobenzoate <=> Dihydropteroate + H2O (R03066, EC 2.5.1.15). Catalysed by dihydropteroate synthase: folP (GJQ55_03250).
10. From the product of step 8: 6-Hydroxymethyl-7,8-dihydropterin diphosphate => Dihydropteroate. 6-Hydroxymethyl-7,8-dihydropterin diphosphate + 4-Aminobenzoate <=> Diphosphate + Dihydropteroate (R03067, EC 2.5.1.15). Catalysed by dihydropteroate synthase: folP.
11. Dihydropteroate => Dihydrofolate. ATP + Dihydropteroate + L-Glutamate <=> ADP + Orthophosphate + Dihydrofolate (R02237, EC 6.3.2.12, 6.3.2.17). Catalysed by dihydrofolate synthase / folylpolyglutamate synthase: folC (GJQ55_07130).
12. Dihydrofolate <=> Tetrahydrofolate. Tetrahydrofolate + NAD+ <=> Dihydrofolate + NADH + H+ (R00936, EC 1.5.1.3). Catalysed by dihydrofolate reductase: GJQ55_12290. Alternatively: Tetrahydrofolate + NADP+ <=> Dihydrofolate + NADPH + H+ (R00939, EC 1.5.1.3). Catalysed by dihydrofolate reductase: GJQ55_12290.

## Pyridoxal phosphate biosynthesis, erythrose-4P => pyridoxal-P (module M00124, complete in this genome)
1. D-Erythrose 4-phosphate <=> 4-Phospho-D-erythronate. D-Erythrose 4-phosphate + NAD+ + H2O <=> 4-Phospho-D-erythronate + NADH + H+ (R01825, EC 1.2.1.72). Catalysed by D-erythrose 4-phosphate dehydrogenase: GJQ55_11490.
2. 4-Phospho-D-erythronate <=> 2-Oxo-3-hydroxy-4-phosphobutanoate. 4-Phospho-D-erythronate + NAD+ <=> 2-Oxo-3-hydroxy-4-phosphobutanoate + NADH + H+ (R04210, EC 1.1.1.290). Catalysed by erythronate-4-phosphate dehydrogenase: pdxB (GJQ55_07360).
3. 2-Oxo-3-hydroxy-4-phosphobutanoate <=> O-Phospho-4-hydroxy-L-threonine. O-Phospho-4-hydroxy-L-threonine + 2-Oxoglutarate <=> 2-Oxo-3-hydroxy-4-phosphobutanoate + L-Glutamate (R05085, EC 2.6.1.52). Catalysed by phosphoserine aminotransferase: serC (GJQ55_04950).
4. O-Phospho-4-hydroxy-L-threonine => 2-Amino-3-oxo-4-phosphonooxybutyrate. O-Phospho-4-hydroxy-L-threonine + NAD+ <=> 2-Amino-3-oxo-4-phosphonooxybutyrate + NADH + H+ (R05681, EC 1.1.1.262). Catalysed by 4-hydroxythreonine-4-phosphate dehydrogenase: pdxA (GJQ55_10765).
5. 2-Amino-3-oxo-4-phosphonooxybutyrate => 3-Amino-2-oxopropyl phosphate. 2-Amino-3-oxo-4-phosphonooxybutyrate <=> 3-Amino-2-oxopropyl phosphate + CO2 (R07406, EC 1.1.1.262). Catalysed by 4-hydroxythreonine-4-phosphate dehydrogenase: pdxA.
6. 3-Amino-2-oxopropyl phosphate => Pyridoxine phosphate. 3-Amino-2-oxopropyl phosphate + 1-Deoxy-D-xylulose 5-phosphate <=> Pyridoxine phosphate + Orthophosphate + 2 H2O (R05838, EC 2.6.99.2). Catalysed by pyridoxine 5-phosphate synthase: pdxJ (GJQ55_10070).
7. Pyridoxine phosphate => Pyridoxal phosphate. Pyridoxine phosphate + Oxygen <=> Hydrogen peroxide + Pyridoxal phosphate (R00278, EC 1.4.3.5). Catalysed by pyridoxamine 5'-phosphate oxidase: pdxH (GJQ55_08215).

## Pyrimidine ribonucleotide biosynthesis, UMP => UDP/UTP,CDP/CTP (module M00052, complete in this genome)
1. UMP <=> UDP. ATP + UMP <=> ADP + UDP (R00158, EC 2.7.4.22). Catalysed by uridylate kinase: pyrH (GJQ55_09275).
2. UDP <=> UTP. ATP + UDP <=> ADP + UTP (R00156, EC 2.7.4.6). Catalysed by nucleoside-diphosphate kinase: GJQ55_03645.
3. UTP => CTP. ATP + UTP + Ammonia <=> ADP + Orthophosphate + CTP (R00571, EC 6.3.4.2). Catalysed by CTP synthase: GJQ55_11065. Alternatively: ATP + UTP + L-Glutamine + H2O <=> ADP + Orthophosphate + CTP + L-Glutamate (R00573, EC 6.3.4.2). Catalysed by CTP synthase: GJQ55_11065.
4. CTP <=> CDP. ATP + CDP <=> ADP + CTP (R00570, EC 2.7.4.6). Catalysed by nucleoside-diphosphate kinase: GJQ55_03645.

## NAD biosynthesis, aspartate => quinolinate => NAD (module M00115, complete in this genome)
1. L-Aspartate => Iminoaspartate. L-Aspartate + Oxygen <=> Iminoaspartate + Hydrogen peroxide (R00481, EC 1.4.3.16). Catalysed by L-aspartate oxidase: nadB (GJQ55_10125).
2. Iminoaspartate => Quinolinate. Quinolinate + 2 H2O + Orthophosphate <=> Iminoaspartate + Glycerone phosphate (R04292, EC 2.5.1.72). Catalysed by quinolinate synthase: nadA (GJQ55_08495).
3. Quinolinate => Nicotinate D-ribonucleotide. Nicotinate D-ribonucleotide + Diphosphate + CO2 <=> Quinolinate + 5-Phospho-alpha-D-ribose 1-diphosphate (R03348, EC 2.4.2.19). Catalysed by nicotinate-nucleotide pyrophosphorylase (carboxylating): GJQ55_10625.
4. Nicotinate D-ribonucleotide => Deamino-NAD+. ATP + Nicotinate D-ribonucleotide <=> Diphosphate + Deamino-NAD+ (R03005, EC 2.7.7.18). Catalysed by nicotinate-nucleotide adenylyltransferase: nadD (GJQ55_02275).
5. Deamino-NAD+ => NAD+. ATP + Deamino-NAD+ + L-Glutamine + H2O <=> AMP + Diphosphate + NAD+ + L-Glutamate (R00257, EC 6.3.5.1). Catalysed by NAD+ synthase (glutamine-hydrolysing): GJQ55_02480.

## Pantothenate biosynthesis, valine/L-aspartate => pantothenate (module M00119, complete in this genome)
1. L-Valine <=> 3-Methyl-2-oxobutanoic acid. L-Valine + 2-Oxoglutarate <=> 3-Methyl-2-oxobutanoic acid + L-Glutamate (R01214, EC 2.6.1.42). Catalysed by branched-chain amino acid aminotransferase: GJQ55_12050.
2. 3-Methyl-2-oxobutanoic acid => 2-Dehydropantoate. 5,10-Methylenetetrahydrofolate + 3-Methyl-2-oxobutanoic acid + H2O <=> Tetrahydrofolate + 2-Dehydropantoate (R01226, EC 2.1.2.11). Catalysed by 3-methyl-2-oxobutanoate hydroxymethyltransferase: panB (GJQ55_01910).
3. 2-Dehydropantoate => (R)-Pantoate. (R)-Pantoate + NADP+ <=> 2-Dehydropantoate + NADPH + H+ (R02472, EC 1.1.1.169). Catalysed by 2-dehydropantoate 2-reductase: GJQ55_03000.
4. New starting compound: L-Aspartate => beta-Alanine. L-Aspartate <=> beta-Alanine + CO2 (R00489, EC 4.1.1.11). Catalysed by aspartate 1-decarboxylase: GJQ55_01900.
5. (R)-Pantoate + beta-Alanine => Pantothenate. ATP + (R)-Pantoate + beta-Alanine <=> AMP + Diphosphate + Pantothenate (R02473, EC 6.3.2.1). Catalysed by pantoate--beta-alanine ligase: GJQ55_01905.

## Coenzyme A biosynthesis, pantothenate => CoA (module M00120, complete in this genome)
1. Pantothenate => D-4'-Phosphopantothenate. ATP + Pantothenate <=> ADP + D-4'-Phosphopantothenate (R03018, EC 2.7.1.33). Catalysed by type III pantothenate kinase: GJQ55_00990.
2. D-4'-Phosphopantothenate => (R)-4'-Phosphopantothenoyl-L-cysteine. CTP + D-4'-Phosphopantothenate + L-Cysteine <=> CMP + Diphosphate + (R)-4'-Phosphopantothenoyl-L-cysteine (R04231, EC 6.3.2.5). Catalysed by phosphopantothenoylcysteine decarboxylase / phosphopantothenate---cysteine ligase: coaBC (GJQ55_12660).
3. (R)-4'-Phosphopantothenoyl-L-cysteine => Pantetheine 4'-phosphate. (R)-4'-Phosphopantothenoyl-L-cysteine <=> Pantetheine 4'-phosphate + CO2 (R03269, EC 4.1.1.36). Catalysed by phosphopantothenoylcysteine decarboxylase / phosphopantothenate---cysteine ligase: coaBC.
4. Pantetheine 4'-phosphate => Dephospho-CoA. ATP + Pantetheine 4'-phosphate <=> Diphosphate + Dephospho-CoA (R03035, EC 2.7.7.3). Catalysed by pantetheine-phosphate adenylyltransferase: coaD (GJQ55_12615).
5. Dephospho-CoA => CoA. ATP + Dephospho-CoA <=> ADP + CoA (R00130, EC 2.7.1.24). Catalysed by dephospho-CoA kinase: GJQ55_10655.

## Molybdenum cofactor biosynthesis, GTP => molybdenum cofactor (module M00880, complete in this genome)
1. GTP => (8S)-3',8-Cyclo-7,8-dihydroguanosine 5'-triphosphate. GTP + S-Adenosyl-L-methionine + Reduced acceptor <=> (8S)-3',8-Cyclo-7,8-dihydroguanosine 5'-triphosphate + 5'-Deoxyadenosine + L-Methionine + Acceptor (R09394, EC 4.1.99.22). Catalysed by GTP 3',8-cyclase: moaA (GJQ55_05205).
